# Cardiolipin Biosynthesis CL(16:1(9Z)/18:1(9Z)/16:1(9Z)/22:5(4Z,7Z,10Z,13Z,16Z)) (SMP0093159, PW094180)

Organism: Rattus norvegicus
Category: Metabolic

## Description
Cardiolipin (CL) is an important component of the inner mitochondrial membrane where it constitutes about 20% of the total lipid composition. It is essential for the optimal function of numerous enzymes that are involved in mitochondrial energy metabolism (Wikipedia). Cardiolipin biosynthesis occurs mainly in the mitochondria, but there also exists an alternative synthesis route for CDP-diacylglycerol that takes place in the endoplasmic reticulum. This second route may supplement this pathway. All membrane-localized enzymes are coloured dark green in the image. First, dihydroxyacetone phosphate (or glycerone phosphate) from glycolysis is used by the cytosolic enzyme glycerol-3-phosphate dehydrogenase [NAD(+)] to synthesize sn-glycerol 3-phosphate. Second, the mitochondrial outer membrane enzyme glycerol-3-phosphate acyltransferase esterifies an acyl-group to the sn-1 position of sn-glycerol 3-phosphate to form 1-acyl-sn-glycerol 3-phosphate (lysophosphatidic acid or LPA). Third, the enzyme 1-acyl-sn-glycerol-3-phosphate acyltransferase converts LPA into phosphatidic acid (PA or 1,2-diacyl-sn-glycerol 3-phosphate) by esterifying an acyl-group to the sn-2 position of the glycerol backbone. PA is then transferred to the inner mitochondrial membrane to continue cardiolipin synthesis. Fourth, magnesium-dependent phosphatidate cytidylyltransferase catalyzes the conversion of PA into CDP-diacylglycerol. Fifth, CDP-diacylglycerol--glycerol-3-phosphate 3-phosphatidyltransferase synthesizes phosphatidylglycerophosphate (PGP). Sixth, phosphatidylglycerophosphatase and protein-tyrosine phosphatase dephosphorylates PGP to form phosphatidylglycerol (PG). Last, cardiolipin synthase catalyzes the synthesis of cardiolipin by transferring a phosphatidyl group from a second CDP-diacylglycerol to PG. It requires a divalent metal cation cofactor.

## Proteins
Phosphatidate cytidylyltransferase (Cds2, G3V8W2); Phosphatidylglycerophosphatase and protein-tyrosine phosphatase 1 (Ptpmt1, G3V7B6); CDP-diacylglycerol--glycerol-3-phosphate 3-phosphatidyltransferase (Pgs1, D4A5W8); Cardiolipin synthase (CMP-forming) (Crls1, Q5U2V5); Glycerol-3-phosphate dehydrogenase [NAD(+)] (Gpd1l, D3ZAP9); Glycerol-3-phosphate acyltransferase 2, mitochondrial (Gpat2, D3ZI76); 1-acylglycerol-3-phosphate O-acyltransferase 1

## Metabolites
CDP-DG(16:1(9Z)/18:1(9Z)); CDP-DG(16:1(9Z)/22:5(4Z,7Z,10Z,13Z,16Z)); CL(16:1(9Z)/18:1(9Z)/16:1(9Z)/22:5(4Z,7Z,10Z,13Z,16Z)); Coenzyme A; Cytidine monophosphate; Cytidine triphosphate; Dihydroxyacetone phosphate; Glycerol 3-phosphate; Hydrogen Ion; LPA(16:1(9Z)/0:0); NAD; NADH; Oleoyl-CoA; PA(16:1(9Z)/18:1(9Z)); PG(16:1(9Z)/18:1(9Z)); PGP(16:1(9Z)/18:1(9Z)); Palmitoleyl-CoA; Phosphate; Pyrophosphate; Water

## Reactions
1. NADH + Dihydroxyacetone phosphate + Hydrogen Ion => NAD + Glycerol 3-phosphate; enzyme: Glycerol-3-phosphate dehydrogenase [NAD(+)], cytoplasmic (Gpd1l)
2. Palmitoleyl-CoA + Glycerol 3-phosphate => Coenzyme A + LPA(16:1(9Z)/0:0); enzyme: Glycerol-3-phosphate acyltransferase 2, mitochondrial (Gpat2)
3. LPA(16:1(9Z)/0:0) + Oleoyl-CoA => Coenzyme A + PA(16:1(9Z)/18:1(9Z)); enzyme: 1-acylglycerol-3-phosphate O-acyltransferase 1
4. Transport: PA(16:1(9Z)/18:1(9Z)) [Mitochondrial Outer Membrane] => PA(16:1(9Z)/18:1(9Z)) [Mitochondrial Inner Membrane]
5. PA(16:1(9Z)/18:1(9Z)) + Cytidine triphosphate => Pyrophosphate + CDP-DG(16:1(9Z)/18:1(9Z)); enzyme: Phosphatidate cytidylyltransferase (Cds2); EC 2.7.7.41
6. Glycerol 3-phosphate + CDP-DG(16:1(9Z)/18:1(9Z)) => Cytidine monophosphate + PGP(16:1(9Z)/18:1(9Z)); enzyme: CDP-diacylglycerol--glycerol-3-phosphate 3-phosphatidyltransferase (Pgs1); EC 2.7.8.5
7. Water + PGP(16:1(9Z)/18:1(9Z)) => PG(16:1(9Z)/18:1(9Z)) + Phosphate; enzyme: Phosphatidylglycerophosphatase and protein-tyrosine phosphatase 1 (Ptpmt1)
8. PG(16:1(9Z)/18:1(9Z)) + CDP-DG(16:1(9Z)/22:5(4Z,7Z,10Z,13Z,16Z)) => Cytidine monophosphate + CL(16:1(9Z)/18:1(9Z)/16:1(9Z)/22:5(4Z,7Z,10Z,13Z,16Z)); enzyme: Cardiolipin synthase (CMP-forming) (Crls1)

## Linked pathways
Glycolysis via Dihydroxyacetone phosphate